Quorum sensing - Corynebacterium urealyticum DSM 7109
KEGG pathway cur02024
Organism: Corynebacterium urealyticum DSM 7109 (Prokaryotes > Bacteria > Actinomycetota > Corynebacterium)
Projected from a reference pathway through KEGG orthologs, so not all of it need apply to this organism.
Class: Cellular Processes > Cellular community - prokaryotes

Quorum sensing (QS) is a regulatory system that allows bacteria to share information about cell density and adjust gene expression accordingly. All QS bacteria produce and release chemical signal molecules called autoinducers (AIs) that increase in concentration as a function of cell density. The most commonly studied AIs belong to one of the following three categories: acylated homoserine lactones, also referred to as AI-1, used by Gram-negative bacteria; peptide signals, used by Gram-positive bacteria; and AI-2, used by both Gram-negative and Gram-positive bacteria. QS can be divided into at least 4 steps: production of AIs by the bacterial cell; release of AIs, either actively or passively, into the surrounding environment; recognition of AIs by specific receptors; and leading to changes in gene regulation once they exceed a threshold concentration. The processes controlled by QS include virulence, competence, conjugation, antibiotic production, motility, sporulation, and biofilm formation.

Genes
* cu1224: 3-deoxy-7-phosphoheptulonate synthase [K01626; EC 2.5.1.54]
* cu1167: anthranilate synthase component I [K01657; EC 4.1.3.27]
* fadD3 (cu0212): long-chain-fatty-acid---CoA ligase [K01897; EC 6.2.1.3]
* fadD6 (cu1339): long-chain-fatty-acid---CoA ligase [K01897; EC 6.2.1.3]
* fadD11 (cu1892): long-chain-fatty-acid---CoA ligase [K01897; EC 6.2.1.3]
* cu0248: ABC transport system, ATP-binding protein [K02031, K02032]
* cu0250: ABC transport system permease protein [K02033]
* cu0249: ABC transport system permease protein [K02034]
* cu0251: ABC transport system, substrate-binding domain [K02035]
* cu0941: conserved ABC-type dipeptide transport system [K02035]
* secA1 (cu0485): preprotein translocase SecA1 subunit [K03070; EC 7.4.2.8]
* cu1074: preprotein translocase SecA2 subunit [K03070; EC 7.4.2.8]
* cu0272: preprotein translocase SecE subunit [K03073]
* cu0994: protein-export membrane protein SecG [K03075]
* cu0354: preprotein translocase SecY subunit [K03076]
* cu0796: signal recognition particle protein [K03106; EC 3.6.5.4]
* cu0794: signal recognition particle receptor [K03110]
* cu0937: preprotein translocase SecN subunit [K03210]
* cu0114: putative preprotein translocase subunit [K03217]
* cu2024: preprotein translocase YidC subunit [K03217]
* cu1867: putative transcriptional regulator (Crp family) [K10914]
* cu0981: diaminohydroxyphosphoribosylaminopyrimidine deaminase / 5-amino-6-(5-phosphoribosylamino)uracil reductase [K11752; EC 3.5.4.26, 1.1.1.193]
* surA (cu2011): large repetitive protein [K20276]
